Amino acids and related molecules in Limosilactobacillus reuteri
Subsystem of Lreu_draft_3_add_metacyc (Lactobacillus_reuteri_MM41A_GEM), a genome-scale metabolic model of Limosilactobacillus reuteri. It holds 3 reactions and 3 genes.
The model file names no subsystems; reactions are grouped by the subsystem or pathway that their identifiers have in BiGG, VMH, KEGG or MetaCyc, so a group may be only a fragment of its pathway.

- N Formyl L methionine + H2O => Formate + L-Methionine in the cytosol. Formylmethionine deformylase (EC 3.5.1.31), encoded by MBLCLPDI_01359 or MBLCLPDI_00712.
- Carbamoyl phosphate + L Ornithine C5H13N2O2 => L-Citrulline + H+ + Phosphate in the cytosol. Ornithine carbamoyltransferase (EC 2.1.3.3), encoded by MBLCLPDI_00468.
- H2O + S-Ribosyl-L-homocysteine => L-Homocysteine + D-Ribose in the cytosol. 5 deoxyribos 5 ylhomocysteinase (EC 4.4.1.21), no gene assigned.